lane121s003958_shovill (franciscozorrilla/soil_auxo): Glycerolipid metabolism
Organism: an organism or community that the file does not name
3 reactions and 6 genes.
The model file names no subsystems; reactions are grouped by the subsystem or pathway that their identifiers have in BiGG, VMH, KEGG or MetaCyc, so a group may be only a fragment of its pathway.

reaction | equation | compartment | EC | gene rule | PMID
ALCD19y: Alcohol dehydrogenase  glycerol  NADP | D-Glyceraldehyde + H+ + Nicotinamide adenine dinucleotide phosphate - reduced ⇌ Glycerol + Nicotinamide adenine dinucleotide phosphate | cytosol | 1.1.1.2, 1.1.1.21, 1.1.1.372, 1.1.1.72 | contig00004_295 or contig00006_245 or contig00006_252 | -
DHAK: Dihydroxyacetone kinase | ATP + Dihydroxyacetone → ADP + Dihydroxyacetone phosphate + H+ | cytosol | 2.7.1.29 | contig00008_124 or contig00012_142 | -
GLYALDDr: D-Glyceraldehyde dehydrogenase | D-Glyceraldehyde + H2O + Nicotinamide adenine dinucleotide → (R)-Glycerate + 2 H+ + Nicotinamide adenine dinucleotide - reduced | cytosol | 1.2.1.3 | contig00019_69 | -